Galactose metabolism in Streptococcus anginosus
Subsystem of 1328.24 (emmamglass/PATHGENN), a genome-scale metabolic model of Streptococcus anginosus. It holds 18 reactions and 31 genes.
The model file names no subsystems; reactions are grouped by the subsystem or pathway that their identifiers have in BiGG, VMH, KEGG or MetaCyc, so a group may be only a fragment of its pathway.
The model names genes by KEGG entries, such as sans:DK43_08940. These are probably homologs, not this organism's own genes.

reaction | equation | compartment | EC | gene rule | PMID
rxn15728_c: Protein-N(pai)-phosphohistidine:N-Acetyl-D-galactosamine N(pai)-phosphotransferase | N-Acetyl-beta-D-galactosamine + Protein N-pros-phosphohistidine <=> N-Acetyl-D-galactosamine 6-phosphate + Protein histidine | cytosol | 2.7.1.69 | sans:DK43_08940 | -
rxn11879_c: Protein-N(Pai)-Phosphohistidine:D-Galactosamine N(Pai)-Phosphotransferase | D-Chondrosamine + Protein N-pros-phosphohistidine <=> D-Galactosamine 6-phosphate + Protein histidine | cytosol | 2.7.1.69 | sans:DK43_08940 | -
rxn06934_c: Protein-N(pai)-phosphohistidine:sugar N(pai)-phosphotransferase | Dulcose + Protein N-pros-phosphohistidine <=> Galactitol 1-phosphate + Protein histidine | cytosol | 2.7.1.69 | ljo:LJ_0125 or laca:LAC1533_1953 or eav:EH197_02780 | -
rxn15459_c: Protein-N(pai)-phosphohistidine:sugar N(pai)-phosphotransferase | beta-Lactose + Protein N-pros-phosphohistidine <=> Lactose-6-phosphate + Protein histidine | cytosol | 2.7.1.69 | csb:CLSA_c41090 or lhf:JCM16775_1974 or lot:AXF11_06470 or ssui:T15_0915 or sscu:CEP64_06360 or sans:DK43_03235 or slz:B5P37_02955 or eft:M395_00605 or sscu:CEP64_06365 or sans:DK43_03230 | -
rxn02332_c: Lactose 6-phosphate 6-phosphogalactohydrolase | H2O + Lactose-6-phosphate <=> 6-Phospho-D-galactose + beta-D-Glucose | cytosol | 3.2.1.85 | sans:DK43_03225 | -
rxn02318_c: D-Galactose 6-phosphate ketol-isomerase | 6-Phospho-D-galactose <=> D-Tagatose 6-phosphate | cytosol | 5.3.1.26 | sans:DK43_03190 or sans:DK43_03185 | -
rxn32803_c: CTP:D-Tagatose 6-phosphate 1-phosphotransferase | CTP + D-Tagatose 6-phosphate <=> D-Tagatose 1,6-biphosphate + H+ + CDP | cytosol | 2.7.1.11 | sans:DK43_04410 | -
rxn32571_c: ITP:D-Tagatose 6-phosphate 1-phosphotransferase | ITP + D-Tagatose 6-phosphate <=> IDP + H+ + D-Tagatose 1,6-biphosphate | cytosol | 2.7.1.11 | sans:DK43_04410 | -
rxn32492_c: UTP:D-Tagatose 6-phosphate 1-phosphotransferase | UTP + D-Tagatose 6-phosphate <=> UDP + H+ + D-Tagatose 1,6-biphosphate | cytosol | 2.7.1.11 | sans:DK43_04410 | -
rxn33087_c: ATP:D-tagatose-6-phosphate 1-phosphotransferase | ATP + D-Tagatose 6-phosphate <=> ADP + H+ + D-Tagatose 1,6-biphosphate | cytosol | 2.7.1.11, 2.7.1.144, 2.7.1.56 | sans:DK43_04410 or sans:DK43_03210 | -
rxn00787_c: D-Tagatose 1,6-Bisphosphate D-Glyceraldehyde-3-Phosphate-Lyase (Glycerone-Phosphate-Forming) | D-Tagatose 1,6-biphosphate <=> Glycerone-phosphate + Glyceraldehyde3-phosphate | cytosol | 4.1.2.40 | sus:Acid_1436 or sans:DK43_09755 or sans:DK43_03175 | -
rxn33488_c: Sucrose Alpha-Glucohydrolase | H2O + Sucrose <=> D-Fructose + ALPHA-D-GLUCOSE | cytosol | 3.2.1.10, 3.2.1.20, 3.2.1.26 | laci:CW733_16145 or sans:DK43_02230 | -
rxn33560_c: Stachyose Fructohydrolase | Stachyose + H2O <=> Manninotriose + D-Fructose | cytosol | 3.2.1.26 | sans:DK43_02230 | -
rxn31954_c: Raffinose Fructohydrolase | Melitose + H2O <=> Melibiose + D-Fructose | cytosol | 3.2.1.26 | sans:DK43_02230 | -
rxn35560_c: Lactose galactohydrolase | H2O + beta-Lactose <=> beta D-Galactose + ALPHA-D-GLUCOSE | cytosol | 3.2.1.108 | fpal:HYN49_04050 | -
rxn34770_c: ATP:D-galactose 1-phosphotransferase | Galactose + ATP <=> D-Galactose 1-phosphate + ADP + H+ | cytosol | 2.7.1.6 | sans:DK43_04990 | -
rxn00701_c: UDPglucose:alpha-D-galactose-1-phosphate uridylyltransferase | UDP-glucose + D-Galactose 1-phosphate <=> UDP-galactose + Glucose-1-phosphate | cytosol | 2.7.7.12 | vao:FA707_01720 or sans:DK43_04995 | -
rxn38829_c: 4-epimerase | UDP-glucose <=> UDP-galactose | cytosol | 5.1.3.2 | spei:EHW89_04985 or sans:DK43_06865 or sans:DK43_00170 | -